ecModel (SysBioChalmers/EnzymeConstrained_humanModels): Fatty acid biosynthesis
Organism: Homo sapiens
99 reactions and 16 genes.

1. (arm) (arm_HMR_0709)
   H2O + palmitoyl-CoA → pmet_HMR_0709  (peroxisome)
   Genes: ACOT7 or ACOT2 or PPT1 or ACOT4 or PPT2 or EGFL8

2. (No1) (HMR_0709No1)
   pmet_HMR_0709 [peroxisome] + 0.0075075 prot_O00154 [extracellular] → CoA [peroxisome] + H+ [peroxisome] + palmitate [peroxisome]
   Genes: ACOT7

3. (No2) (HMR_0709No2)
   0.0075075 prot_P49753 [extracellular] + pmet_HMR_0709 [peroxisome] → CoA [peroxisome] + H+ [peroxisome] + palmitate [peroxisome]
   Genes: ACOT2

4. (No3) (HMR_0709No3)
   pmet_HMR_0709 [peroxisome] + 2.442e-05 prot_P50897 [extracellular] → CoA [peroxisome] + H+ [peroxisome] + palmitate [peroxisome]
   Genes: PPT1

5. (No4) (HMR_0709No4)
   0.0075075 prot_Q8N9L9 [extracellular] + pmet_HMR_0709 [peroxisome] → CoA [peroxisome] + H+ [peroxisome] + palmitate [peroxisome]
   Genes: ACOT4

6. (No5) (HMR_0709No5)
   pmet_HMR_0709 [peroxisome] + 1.6734e-05 prot_Q9UMR5 [extracellular] → CoA [peroxisome] + H+ [peroxisome] + palmitate [peroxisome]
   Genes: PPT2

7. (No1) (HMR_2172No1)
   dodecanoyl-[ACP] [cytosol] + H2O [cytosol] + 6.6138e-11 prot_P49327 [extracellular] → [ACP] [cytosol] + H+ [cytosol] + lauric acid [cytosol]
   Genes: FASN

8. (No1) (HMR_2150No1)
   [ACP] [cytosol] + acetyl-CoA [cytosol] + 0.00010288 prot_P49327 [extracellular] → acetyl-[ACP] [cytosol] + CoA [cytosol]
   Genes: FASN

9. Acyl-[Acyl-Carrier-Protein]:Malonyl-[Acyl-Carrier-Protein] C-Acyltransferase (Decarboxylating) Fatty Acid Biosynthesis (No1) (r0678No1)
   acetyl-[ACP] [cytosol] + H+ [cytosol] + malonyl-[ACP] [cytosol] + 6.6138e-11 prot_P49327 [extracellular] → [ACP] [cytosol] + acetoacetyl-[ACP] [cytosol] + CO2 [cytosol]
   Genes: FASN

10. (arm) (arm_HMR_2151)
   [ACP] + malonyl-CoA → pmet_HMR_2151  (cytosol)
   Genes: MCAT or FASN

11. (No1) (HMR_2151No1)
   pmet_HMR_2151 [cytosol] + 2.7778e-06 prot_Q8IVS2 [extracellular] → CoA [cytosol] + malonyl-[ACP] [cytosol]
   Genes: MCAT

12. Dodecanoyl-[Acyl-Carrier-Protein]:Malonyl-[Acyl-Carrier-Protein] C-Acyltransferase (Decarboxylating) Fatty Acid Biosynthesis (No1) (r0713No1)
   dodecanoyl-[ACP] [cytosol] + H+ [cytosol] + malonyl-[ACP] [cytosol] + 6.6138e-11 prot_P49327 [extracellular] → [ACP] [cytosol] + 3-oxotetradecanoyl-[ACP] [cytosol] + CO2 [cytosol]
   Genes: FASN

13. Butyryl-[Acyl-Carrier Protein]:Malonyl-[Acyl-Carrier-Protein] C-Acyltransferase (Decarboxylating) Fatty Acid Biosynthesis (No1) (r0760No1)
   butyryl-[ACP] [cytosol] + H+ [cytosol] + malonyl-[ACP] [cytosol] + 6.6138e-11 prot_P49327 [extracellular] → [ACP] [cytosol] + 3-oxohexanoyl-[ACP] [cytosol] + CO2 [cytosol]
   Genes: FASN

14. Hexanoyl-[Acyl-Carrier Protein]:Malonyl-[Acyl-Carrier-Protein] C-Acyltransferase (Decarboxylating) Fatty Acid Biosynthesis (No1) (r0764No1)
   H+ [cytosol] + hexanoyl-[ACP] [cytosol] + malonyl-[ACP] [cytosol] + 6.6138e-11 prot_P49327 [extracellular] → [ACP] [cytosol] + 3-oxooctanoyl-[ACP] [cytosol] + CO2 [cytosol]
   Genes: FASN

15. Octanoyl-[Acyl-Carrier Protein]:Malonyl-[Acyl-Carrier-Protein] C-Acyltransferase (Decarboxylating) Fatty Acid Biosynthesis (No1) (r0766No1)
   H+ [cytosol] + malonyl-[ACP] [cytosol] + octanoyl-[ACP] [cytosol] + 6.6138e-11 prot_P49327 [extracellular] → [ACP] [cytosol] + 3-oxodecanoyl-[ACP] [cytosol] + CO2 [cytosol]
   Genes: FASN

16. Decanoyl-[Acyl-Carrier Protein]:Malonyl-[Acyl-Carrier-Protein] C-Acyltransferase (Decarboxylating) Fatty Acid Biosynthesis (No1) (r0768No1)
   decanoyl-[ACP] [cytosol] + H+ [cytosol] + malonyl-[ACP] [cytosol] + 6.6138e-11 prot_P49327 [extracellular] → [ACP] [cytosol] + 3-oxododecanoyl-[ACP] [cytosol] + CO2 [cytosol]
   Genes: FASN

17. Tetradecanoyl-[Acyl-Carrier Protein]:Malonyl-[Acyl-Carrier-Protein] C-Acyltransferase (Decarboxylating) Fatty Acid Biosynthesis (No1) (r0772No1)
   H+ [cytosol] + malonyl-[ACP] [cytosol] + tetradecanoyl-[ACP] [cytosol] + 6.6138e-11 prot_P49327 [extracellular] → [ACP] [cytosol] + 3-oxohexadecanoyl-[ACP] [cytosol] + CO2 [cytosol]
   Genes: FASN

18. 3-Oxoacyl-Acp Synthase, Mitochondrial Polyunsaturated Fatty Acid Biosynthesis (No1) (r1313No1)
   H+ [cytosol] + hexadecanoyl-[ACP] [cytosol] + malonyl-[ACP] [cytosol] + 5.0413e-07 prot_Q9NWU1 [extracellular] → [ACP] [cytosol] + CO2 [cytosol] + 3-Oxostearoyl-ACP [cytosol]
   Genes: OXSM

19. Fatty Acid Synthase Polyunsaturated Fatty Acid Biosynthesis (No1) (r1314No1)
   H+ [cytosol] + NADPH [cytosol] + 3-Oxostearoyl-ACP [cytosol] + 8.0585e-07 prot_P49327 [extracellular] → NADP+ [cytosol] + 3-Hydroxystearoyl-ACP [cytosol]
   Genes: FASN

20. Fatty Acid Synthase Polyunsaturated Fatty Acid Biosynthesis (No1) (r1315No1)
   3-Hydroxystearoyl-ACP [cytosol] + 6.6138e-11 prot_P49327 [extracellular] → H2O [cytosol] + (2E)-Octadecenoyl-ACP [cytosol]
   Genes: FASN

21. Fatty Acid Synthase Polyunsaturated Fatty Acid Biosynthesis (No1) (r1316No1)
   H+ [cytosol] + NADPH [cytosol] + (2E)-Octadecenoyl-ACP [cytosol] + 8.0585e-07 prot_P49327 [extracellular] → NADP+ [cytosol] + Stearoyl-ACP [cytosol]
   Genes: FASN

22. (No2) (HMR_2151No2)
   0.00010288 prot_P49327 [extracellular] + pmet_HMR_2151 [cytosol] → CoA [cytosol] + malonyl-[ACP] [cytosol]
   Genes: FASN

23. (No1) (HMR_2177No1)
   H2O [cytosol] + tetradecanoyl-[ACP] [cytosol] + 6.6138e-11 prot_P49327 [extracellular] → [ACP] [cytosol] + H+ [cytosol] + myristic acid [cytosol]
   Genes: FASN

24. (No1) (HMR_2182No1)
   H2O [cytosol] + hexadecanoyl-[ACP] [cytosol] + 6.6138e-11 prot_P49327 [extracellular] → [ACP] [cytosol] + H+ [cytosol] + palmitate [cytosol]
   Genes: FASN

25. (No1) (HMR_2248No1)
   H2O [cytosol] + tridecanoyl-[ACP] [cytosol] + 6.6138e-11 prot_P49327 [extracellular] → [ACP] [cytosol] + tridecylic acid [cytosol]
   Genes: FASN

26. (No1) (HMR_2253No1)
   H2O [cytosol] + pentadecanoyl-[ACP] [cytosol] + 6.6138e-11 prot_P49327 [extracellular] → [ACP] [cytosol] + pentadecylic acid [cytosol]
   Genes: FASN

27. (No1) (HMR_2258No1)
   H2O [cytosol] + heptadecanoyl-[ACP] [cytosol] + 6.6138e-11 prot_P49327 [extracellular] → [ACP] [cytosol] + margaric acid [cytosol]
   Genes: FASN

28. Palmitoyl Coenzyme A Desaturase (N-C16:0CoA -> N-C16:1CoA) (No1) (DESAT16_2No1)
   H+ [cytosol] + NADH [cytosol] + O2 [cytosol] + palmitoyl-CoA [cytosol] + 0.00079365 prot_O00767 [extracellular] → 2 H2O [cytosol] + NAD+ [cytosol] + palmitoleoyl-CoA [cytosol]
   Genes: SCD

29. RE3241C (arm) (arm_RE3241C)
   H+ + malonyl-CoA + palmitoleoyl-CoA → pmet_RE3241C  (cytosol)
   Genes: ELOVL5 or ELOVL6

30. RE3241C (No1) (RE3241CNo1)
   0.00010288 prot_Q9NYP7 [extracellular] + pmet_RE3241C [cytosol] → CO2 [cytosol] + CoA [cytosol] + 3-Oxo-Cis-9-Octadecenoyl Coenzyme A [cytosol]
   Genes: ELOVL5

31. RE3241C (No2) (RE3241CNo2)
   0.00010288 prot_Q9H5J4 [extracellular] + pmet_RE3241C [cytosol] → CO2 [cytosol] + CoA [cytosol] + 3-Oxo-Cis-9-Octadecenoyl Coenzyme A [cytosol]
   Genes: ELOVL6

32. Fatty Acyl Coenzyme A Desaturase (N-C18:2CoA -> N-C18:3CoA) (No1) (DESAT18_10No1)
   H+ [cytosol] + linolenoyl-CoA [cytosol] + NADH [cytosol] + O2 [cytosol] + 0.0073409 prot_O95864 [extracellular] → (6Z,9Z,12Z,15Z)-octadecatetraenoyl-CoA [cytosol] + 2 H2O [cytosol] + NAD+ [cytosol]
   Genes: FADS2

33. Fatty-Acyl Coenzyme A Elongation (N-C20:4CoA) (arm) (arm_FAEL184)
   (6Z,9Z,12Z,15Z)-octadecatetraenoyl-CoA + 5 H+ + malonyl-CoA + 4 NADPH + O2 → pmet_FAEL184  (cytosol)
   Genes: ELOVL5 or ELOVL6

34. Fatty-Acyl Coenzyme A Elongation (N-C20:4CoA) (No1) (FAEL184No1)
   0.00010288 prot_Q9NYP7 [extracellular] + pmet_FAEL184 [cytosol] → (8Z,11Z,14Z,17Z)-eicosatetraenoyl-CoA [cytosol] + CO2 [cytosol] + CoA [cytosol] + 3 H2O [cytosol] + 4 NADP+ [cytosol]
   Genes: ELOVL5

35. Fatty Acyl Coenzyme A Desaturase (N-C20:4CoA -> N-C20:5CoA) (No1) (DESAT20_2No1)
   (8Z,11Z,14Z,17Z)-eicosatetraenoyl-CoA [cytosol] + H+ [cytosol] + NADH [cytosol] + O2 [cytosol] + 0.00079365 prot_O60427 [extracellular] → (5Z,8Z,11Z,14Z,17Z)-eicosapentaenoyl-CoA [cytosol] + 2 H2O [cytosol] + NAD+ [cytosol]
   Genes: FADS1

36. Fatty-Acyl Coenzyme A Elongation (N-C20:5CoA) (arm) (arm_FAEL205)
   (5Z,8Z,11Z,14Z,17Z)-eicosapentaenoyl-CoA + 5 H+ + malonyl-CoA + 4 NADPH + O2 → pmet_FAEL205  (cytosol)
   Genes: ELOVL5 or ELOVL6

37. Fatty-Acyl Coenzyme A Elongation (N-C20:5CoA) (No1) (FAEL205No1)
   0.00010288 prot_Q9NYP7 [extracellular] + pmet_FAEL205 [cytosol] → (7Z,10Z,13Z,16Z,19Z)-docosapentaenoyl-CoA [cytosol] + CO2 [cytosol] + CoA [cytosol] + 3 H2O [cytosol] + 4 NADP+ [cytosol]
   Genes: ELOVL5

38. Fatty-Acyl Coenzyme A Elongation (N-C20:5CoA) (No2) (FAEL205No2)
   0.00010288 prot_Q9H5J4 [extracellular] + pmet_FAEL205 [cytosol] → (7Z,10Z,13Z,16Z,19Z)-docosapentaenoyl-CoA [cytosol] + CO2 [cytosol] + CoA [cytosol] + 3 H2O [cytosol] + 4 NADP+ [cytosol]
   Genes: ELOVL6

39. Fatty-Acyl Coenzyme A Elongation (N-C20:4CoA) (No2) (FAEL184No2)
   0.00010288 prot_Q9H5J4 [extracellular] + pmet_FAEL184 [cytosol] → (8Z,11Z,14Z,17Z)-eicosatetraenoyl-CoA [cytosol] + CO2 [cytosol] + CoA [cytosol] + 3 H2O [cytosol] + 4 NADP+ [cytosol]
   Genes: ELOVL6

40. Stearoyl Coenzyme A Desaturase (N-C18:0CoA -> N-C18:1CoA) (No1) (DESAT18_3No1)
   H+ [cytosol] + NADH [cytosol] + O2 [cytosol] + stearoyl-CoA [cytosol] + 0.00079365 prot_O00767 [extracellular] → 2 H2O [cytosol] + NAD+ [cytosol] + oleoyl-CoA [cytosol]
   Genes: SCD

41. Fatty Acyl Coenzyme A Desaturase (N-C18:1CoA -> N-C18:2CoA) (No1) (DESAT18_6No1)
   H+ [cytosol] + NADH [cytosol] + O2 [cytosol] + oleoyl-CoA [cytosol] + 0.0073409 prot_O95864 [extracellular] → (6Z,9Z)-octadecadienoyl-CoA [cytosol] + 2 H2O [cytosol] + NAD+ [cytosol]
   Genes: FADS2

42. Stearoyl Coenzyme A Desaturase (N-C18:0CoA -> N-C18:1CoA) (No1) (DESAT18_4No1)
   H+ [cytosol] + NADH [cytosol] + O2 [cytosol] + stearoyl-CoA [cytosol] + 0.00079365 prot_O00767 [extracellular] → 2 H2O [cytosol] + NAD+ [cytosol] + 11-Octadecenoyl Coenzyme A [cytosol]
   Genes: SCD

43. Fatty Acyl Coenzyme A Desaturase (N-C18:1CoA -> N-C18:2CoA) (No1) (DESAT18_7No1)
   H+ [cytosol] + NADH [cytosol] + O2 [cytosol] + 11-Octadecenoyl Coenzyme A [cytosol] + 0.0073409 prot_O95864 [extracellular] → (6Z,9Z)-octadecadienoyl-CoA [cytosol] + 2 H2O [cytosol] + NAD+ [cytosol]
   Genes: FADS2

44. Stearoyl Coenzyme A Desaturase (N-C18:0CoA -> N-C18:1CoA) (No1) (DESAT18_5No1)
   H+ [cytosol] + NADH [cytosol] + O2 [cytosol] + stearoyl-CoA [cytosol] + 0.00079365 prot_O00767 [extracellular] → (2E)-octadecenoyl-CoA [cytosol] + 2 H2O [cytosol] + NAD+ [cytosol]
   Genes: SCD

45. Fatty Acyl Coenzyme A Desaturase (N-C18:1CoA -> N-C18:2CoA) (No1) (DESAT18_8No1)
   (2E)-octadecenoyl-CoA [cytosol] + H+ [cytosol] + NADH [cytosol] + O2 [cytosol] + 0.0073409 prot_O95864 [extracellular] → (6Z,9Z)-octadecadienoyl-CoA [cytosol] + 2 H2O [cytosol] + NAD+ [cytosol]
   Genes: FADS2

46. Fatty Acyl Coenzyme A Desaturase (N-C18:2CoA -> N-C18:3CoA) (arm) (arm_DESAT18_9)
   H+ + linoleoyl-CoA + NADH + O2 → pmet_DESAT18_9  (cytosol)
   Genes: FADS2 or FADS1

47. Fatty Acyl Coenzyme A Desaturase (N-C18:2CoA -> N-C18:3CoA) (No1) (DESAT18_9No1)
   0.0073409 prot_O95864 [extracellular] + pmet_DESAT18_9 [cytosol] → gamma-linolenoyl-CoA [cytosol] + 2 H2O [cytosol] + NAD+ [cytosol]
   Genes: FADS2

48. Fatty-Acyl Coenzyme A Elongation (N-C18:3CoA) (arm) (arm_FAEL183)
   gamma-linolenoyl-CoA + 5 H+ + malonyl-CoA + 4 NADPH + O2 → pmet_FAEL183  (cytosol)
   Genes: ELOVL5 or ELOVL6

49. Fatty-Acyl Coenzyme A Elongation (N-C18:3CoA) (No1) (FAEL183No1)
   0.00010288 prot_Q9NYP7 [extracellular] + pmet_FAEL183 [cytosol] → CO2 [cytosol] + CoA [cytosol] + dihomo-gamma-linolenoyl-CoA [cytosol] + 3 H2O [cytosol] + 4 NADP+ [cytosol]
   Genes: ELOVL5

50. Fatty Acyl Coenzyme A Desaturase (N-C20:3CoA -> N-C20:4CoA) (No1) (DESAT20_1No1)
   dihomo-gamma-linolenoyl-CoA [cytosol] + H+ [cytosol] + NADH [cytosol] + O2 [cytosol] + 0.00079365 prot_O60427 [extracellular] → arachidonyl-CoA [cytosol] + 2 H2O [cytosol] + NAD+ [cytosol]
   Genes: FADS1

51. Fatty-Acyl Coenzyme A Elongation (N-C20:4CoA) (arm) (arm_FAEL204)
   arachidonyl-CoA + 5 H+ + malonyl-CoA + 4 NADPH + O2 → pmet_FAEL204  (cytosol)
   Genes: ELOVL5 or ELOVL6

52. Fatty-Acyl Coenzyme A Elongation (N-C20:4CoA) (No1) (FAEL204No1)
   0.00010288 prot_Q9NYP7 [extracellular] + pmet_FAEL204 [cytosol] → (7Z,10Z,13Z,16Z)-docosatetraenoyl-CoA [cytosol] + CO2 [cytosol] + CoA [cytosol] + 3 H2O [cytosol] + 4 NADP+ [cytosol]
   Genes: ELOVL5

53. Fatty-Acyl Coenzyme A Elongation (N-C20:4CoA) (No2) (FAEL204No2)
   0.00010288 prot_Q9H5J4 [extracellular] + pmet_FAEL204 [cytosol] → (7Z,10Z,13Z,16Z)-docosatetraenoyl-CoA [cytosol] + CO2 [cytosol] + CoA [cytosol] + 3 H2O [cytosol] + 4 NADP+ [cytosol]
   Genes: ELOVL6

54. Fatty-Acyl Coenzyme A Elongation (N-C18:3CoA) (No2) (FAEL183No2)
   0.00010288 prot_Q9H5J4 [extracellular] + pmet_FAEL183 [cytosol] → CO2 [cytosol] + CoA [cytosol] + dihomo-gamma-linolenoyl-CoA [cytosol] + 3 H2O [cytosol] + 4 NADP+ [cytosol]
   Genes: ELOVL6

55. Fatty Acyl Coenzyme A Desaturase (N-C18:2CoA -> N-C18:3CoA) (No2) (DESAT18_9No2)
   0.00079365 prot_O60427 [extracellular] + pmet_DESAT18_9 [cytosol] → gamma-linolenoyl-CoA [cytosol] + 2 H2O [cytosol] + NAD+ [cytosol]
   Genes: FADS1

56. Fatty Acyl Coenzyme A Synthase (N-C8:0CoA), Lumped Reaction (No1) (FAS80COA_LNo1)
   acetyl-CoA [cytosol] + 9 H+ [cytosol] + 3 malonyl-CoA [cytosol] + 6 NADPH [cytosol] + 0.00010288 prot_P49327 [extracellular] → 3 CO2 [cytosol] + 3 CoA [cytosol] + 3 H2O [cytosol] + 6 NADP+ [cytosol] + octanoyl-CoA [cytosol]
   Genes: FASN

57. (3R)-3-Hydroxytetradecanoyl-[Acyl-Carrier-Protein]:NADP+ Oxidoreductase Fatty Acid Biosynthesis (No1) (r0701No1)
   HMA [cytosol] + NADP+ [cytosol] + 6.6138e-11 prot_P49327 [extracellular] → 3-oxotetradecanoyl-[ACP] [cytosol] + NADPH [cytosol]
   Genes: FASN

58. RE0569E (No1) (RE0569ENo1)
   H+ + malonyl-CoA + eicosanoyl-CoA + 0.00010684 prot_Q9Y4K0 → CO2 + CoA + 3-oxodocosanoyl-CoA  (extracellular)
   Genes: LOXL2

59. RE3241R (arm) (arm_RE3241R)
   H+ + malonyl-CoA + palmitoleoyl-CoA → pmet_RE3241R  (endoplasmic reticulum)
   Genes: ELOVL5 or ELOVL1 or ELOVL6

60. RE3241R (No1) (RE3241RNo1)
   0.00010288 prot_Q9NYP7 [extracellular] + pmet_RE3241R [endoplasmic reticulum] → CO2 [endoplasmic reticulum] + CoA [endoplasmic reticulum] + 3-Oxo-Cis-9-Octadecenoyl Coenzyme A [endoplasmic reticulum]
   Genes: ELOVL5

61. RE3242R (No1) (RE3242RNo1)
   H+ [endoplasmic reticulum] + NADPH [endoplasmic reticulum] + 3-Oxo-Cis-9-Octadecenoyl Coenzyme A [endoplasmic reticulum] + 3.8052e-06 prot_Q9BW60 [extracellular] → NADP+ [endoplasmic reticulum] + 3(S)-Hydroxy-Cis-9-Octadecenoyl Coenzyme A [endoplasmic reticulum]
   Genes: ELOVL1

62. RE3243R (No1) (RE3243RNo1)
   3(S)-Hydroxy-Cis-9-Octadecenoyl Coenzyme A [endoplasmic reticulum] + 1.4172e-07 prot_Q9BW60 [extracellular] → H2O [endoplasmic reticulum] + Trans,Cis-2,9-Octadecadienoyl Coenzyme A [endoplasmic reticulum]
   Genes: ELOVL1

63. RE3244R (No1) (RE3244RNo1)
   H+ [endoplasmic reticulum] + NADPH [endoplasmic reticulum] + Trans,Cis-2,9-Octadecadienoyl Coenzyme A [endoplasmic reticulum] + 3.8052e-06 prot_Q9BW60 [extracellular] → NADP+ [endoplasmic reticulum] + oleoyl-CoA [endoplasmic reticulum]
   Genes: ELOVL1

64. RE3224R (arm) (arm_RE3224R)
   H+ + malonyl-CoA + oleoyl-CoA → pmet_RE3224R  (endoplasmic reticulum)
   Genes: ELOVL5 or ELOVL1 or ELOVL6

65. RE3224R (No1) (RE3224RNo1)
   0.00010288 prot_Q9NYP7 [extracellular] + pmet_RE3224R [endoplasmic reticulum] → CO2 [endoplasmic reticulum] + CoA [endoplasmic reticulum] + 3-oxo-11-cis-eicosenoyl-CoA [endoplasmic reticulum]
   Genes: ELOVL5

66. RE3227R (No1) (RE3227RNo1)
   H+ [endoplasmic reticulum] + NADPH [endoplasmic reticulum] + 3-oxo-11-cis-eicosenoyl-CoA [endoplasmic reticulum] + 3.8052e-06 prot_Q9BW60 [extracellular] → NADP+ [endoplasmic reticulum] + 3(S)-hydroxy-11-cis-eicosenoyl-CoA [endoplasmic reticulum]
   Genes: ELOVL1

67. RE3228R (No1) (RE3228RNo1)
   3(S)-hydroxy-11-cis-eicosenoyl-CoA [endoplasmic reticulum] + 1.4172e-07 prot_Q9BW60 [extracellular] → H2O [endoplasmic reticulum] + trans,cis-2,11-eicosadienoyl-CoA [endoplasmic reticulum]
   Genes: ELOVL1

68. RE3229R (No1) (RE3229RNo1)
   H+ [endoplasmic reticulum] + NADPH [endoplasmic reticulum] + trans,cis-2,11-eicosadienoyl-CoA [endoplasmic reticulum] + 3.8052e-06 prot_Q9BW60 [extracellular] → (11Z)-eicosenoyl-CoA [endoplasmic reticulum] + NADP+ [endoplasmic reticulum]
   Genes: ELOVL1

69. RE3225R (arm) (arm_RE3225R)
   (11Z)-eicosenoyl-CoA + H+ + malonyl-CoA → pmet_RE3225R  (endoplasmic reticulum)
   Genes: ELOVL5 or ELOVL1 or ELOVL6

70. RE3225R (No1) (RE3225RNo1)
   0.00010288 prot_Q9NYP7 [extracellular] + pmet_RE3225R [endoplasmic reticulum] → CO2 [endoplasmic reticulum] + CoA [endoplasmic reticulum] + 3-oxo-13cis-docosenoyl-CoA [endoplasmic reticulum]
   Genes: ELOVL5

71. RE3230R (No1) (RE3230RNo1)
   H+ [endoplasmic reticulum] + NADPH [endoplasmic reticulum] + 3-oxo-13cis-docosenoyl-CoA [endoplasmic reticulum] + 3.8052e-06 prot_Q9BW60 [extracellular] → NADP+ [endoplasmic reticulum] + 3(S)-hydroxy-13-cis-docosenoyl-CoA [endoplasmic reticulum]
   Genes: ELOVL1

72. RE3231R (No1) (RE3231RNo1)
   3(S)-hydroxy-13-cis-docosenoyl-CoA [endoplasmic reticulum] + 1.4172e-07 prot_Q9BW60 [extracellular] → H2O [endoplasmic reticulum] + trans,cis-2,13-docosadienoyl-CoA [endoplasmic reticulum]
   Genes: ELOVL1

73. RE3232R (No1) (RE3232RNo1)
   H+ [endoplasmic reticulum] + NADPH [endoplasmic reticulum] + trans,cis-2,13-docosadienoyl-CoA [endoplasmic reticulum] + 3.8052e-06 prot_Q9BW60 [extracellular] → (13Z)-docosenoyl-CoA [endoplasmic reticulum] + NADP+ [endoplasmic reticulum]
   Genes: ELOVL1

74. RE3226R (arm) (arm_RE3226R)
   (13Z)-docosenoyl-CoA + H+ + malonyl-CoA → pmet_RE3226R  (endoplasmic reticulum)
   Genes: ELOVL5 or ELOVL1 or ELOVL6

75. RE3226R (No1) (RE3226RNo1)
   0.00010288 prot_Q9NYP7 [extracellular] + pmet_RE3226R [endoplasmic reticulum] → CO2 [endoplasmic reticulum] + CoA [endoplasmic reticulum] + 3-oxo-cis-15-tetracosaenoyl-CoA [endoplasmic reticulum]
   Genes: ELOVL5

76. RE3234R (No1) (RE3234RNo1)
   H+ [endoplasmic reticulum] + NADPH [endoplasmic reticulum] + 3-oxo-cis-15-tetracosaenoyl-CoA [endoplasmic reticulum] + 3.8052e-06 prot_Q9BW60 [extracellular] → NADP+ [endoplasmic reticulum] + 3(S)-hydroxy-cis-15-tetracosaenoyl-CoA [endoplasmic reticulum]
   Genes: ELOVL1

77. RE3235R (No1) (RE3235RNo1)
   3(S)-hydroxy-cis-15-tetracosaenoyl-CoA [endoplasmic reticulum] + 1.4172e-07 prot_Q9BW60 [extracellular] → H2O [endoplasmic reticulum] + trans,cis-2,15-tetracosadienoyl-CoA [endoplasmic reticulum]
   Genes: ELOVL1

78. RE3236R (No1) (RE3236RNo1)
   H+ [endoplasmic reticulum] + NADPH [endoplasmic reticulum] + trans,cis-2,15-tetracosadienoyl-CoA [endoplasmic reticulum] + 3.8052e-06 prot_Q9BW60 [extracellular] → (15Z)-tetracosenoyl-CoA [endoplasmic reticulum] + NADP+ [endoplasmic reticulum]
   Genes: ELOVL1

79. RE3236R (reversible) (No1) (RE3236R_REVNo1)
   (15Z)-tetracosenoyl-CoA [endoplasmic reticulum] + NADP+ [endoplasmic reticulum] + 1.4172e-07 prot_Q9BW60 [extracellular] → H+ [endoplasmic reticulum] + NADPH [endoplasmic reticulum] + trans,cis-2,15-tetracosadienoyl-CoA [endoplasmic reticulum]
   Genes: ELOVL1

80. RE3235R (reversible) (No1) (RE3235R_REVNo1)
   H2O [endoplasmic reticulum] + trans,cis-2,15-tetracosadienoyl-CoA [endoplasmic reticulum] + 1.4172e-07 prot_Q9BW60 [extracellular] → 3(S)-hydroxy-cis-15-tetracosaenoyl-CoA [endoplasmic reticulum]
   Genes: ELOVL1

81. RE3234R (reversible) (No1) (RE3234R_REVNo1)
   NADP+ [endoplasmic reticulum] + 3(S)-hydroxy-cis-15-tetracosaenoyl-CoA [endoplasmic reticulum] + 1.4172e-07 prot_Q9BW60 [extracellular] → H+ [endoplasmic reticulum] + NADPH [endoplasmic reticulum] + 3-oxo-cis-15-tetracosaenoyl-CoA [endoplasmic reticulum]
   Genes: ELOVL1

82. RE3226R (No2) (RE3226RNo2)
   0.00010288 prot_Q9BW60 [extracellular] + pmet_RE3226R [endoplasmic reticulum] → CO2 [endoplasmic reticulum] + CoA [endoplasmic reticulum] + 3-oxo-cis-15-tetracosaenoyl-CoA [endoplasmic reticulum]
   Genes: ELOVL1

83. RE3226R (No3) (RE3226RNo3)
   0.00010288 prot_Q9H5J4 [extracellular] + pmet_RE3226R [endoplasmic reticulum] → CO2 [endoplasmic reticulum] + CoA [endoplasmic reticulum] + 3-oxo-cis-15-tetracosaenoyl-CoA [endoplasmic reticulum]
   Genes: ELOVL6

84. RE3232R (reversible) (No1) (RE3232R_REVNo1)
   (13Z)-docosenoyl-CoA [endoplasmic reticulum] + NADP+ [endoplasmic reticulum] + 1.4172e-07 prot_Q9BW60 [extracellular] → H+ [endoplasmic reticulum] + NADPH [endoplasmic reticulum] + trans,cis-2,13-docosadienoyl-CoA [endoplasmic reticulum]
   Genes: ELOVL1

85. RE3231R (reversible) (No1) (RE3231R_REVNo1)
   H2O [endoplasmic reticulum] + trans,cis-2,13-docosadienoyl-CoA [endoplasmic reticulum] + 1.4172e-07 prot_Q9BW60 [extracellular] → 3(S)-hydroxy-13-cis-docosenoyl-CoA [endoplasmic reticulum]
   Genes: ELOVL1

86. RE3230R (reversible) (No1) (RE3230R_REVNo1)
   NADP+ [endoplasmic reticulum] + 3(S)-hydroxy-13-cis-docosenoyl-CoA [endoplasmic reticulum] + 1.4172e-07 prot_Q9BW60 [extracellular] → H+ [endoplasmic reticulum] + NADPH [endoplasmic reticulum] + 3-oxo-13cis-docosenoyl-CoA [endoplasmic reticulum]
   Genes: ELOVL1

87. RE3225R (No2) (RE3225RNo2)
   0.00010288 prot_Q9BW60 [extracellular] + pmet_RE3225R [endoplasmic reticulum] → CO2 [endoplasmic reticulum] + CoA [endoplasmic reticulum] + 3-oxo-13cis-docosenoyl-CoA [endoplasmic reticulum]
   Genes: ELOVL1

88. RE3225R (No3) (RE3225RNo3)
   0.00010288 prot_Q9H5J4 [extracellular] + pmet_RE3225R [endoplasmic reticulum] → CO2 [endoplasmic reticulum] + CoA [endoplasmic reticulum] + 3-oxo-13cis-docosenoyl-CoA [endoplasmic reticulum]
   Genes: ELOVL6

89. RE3229R (reversible) (No1) (RE3229R_REVNo1)
   (11Z)-eicosenoyl-CoA [endoplasmic reticulum] + NADP+ [endoplasmic reticulum] + 1.4172e-07 prot_Q9BW60 [extracellular] → H+ [endoplasmic reticulum] + NADPH [endoplasmic reticulum] + trans,cis-2,11-eicosadienoyl-CoA [endoplasmic reticulum]
   Genes: ELOVL1

90. RE3228R (reversible) (No1) (RE3228R_REVNo1)
   H2O [endoplasmic reticulum] + trans,cis-2,11-eicosadienoyl-CoA [endoplasmic reticulum] + 1.4172e-07 prot_Q9BW60 [extracellular] → 3(S)-hydroxy-11-cis-eicosenoyl-CoA [endoplasmic reticulum]
   Genes: ELOVL1

91. RE3227R (reversible) (No1) (RE3227R_REVNo1)
   NADP+ [endoplasmic reticulum] + 3(S)-hydroxy-11-cis-eicosenoyl-CoA [endoplasmic reticulum] + 1.4172e-07 prot_Q9BW60 [extracellular] → H+ [endoplasmic reticulum] + NADPH [endoplasmic reticulum] + 3-oxo-11-cis-eicosenoyl-CoA [endoplasmic reticulum]
   Genes: ELOVL1

92. RE3224R (No2) (RE3224RNo2)
   0.00010288 prot_Q9BW60 [extracellular] + pmet_RE3224R [endoplasmic reticulum] → CO2 [endoplasmic reticulum] + CoA [endoplasmic reticulum] + 3-oxo-11-cis-eicosenoyl-CoA [endoplasmic reticulum]
   Genes: ELOVL1

93. RE3224R (No3) (RE3224RNo3)
   0.00010288 prot_Q9H5J4 [extracellular] + pmet_RE3224R [endoplasmic reticulum] → CO2 [endoplasmic reticulum] + CoA [endoplasmic reticulum] + 3-oxo-11-cis-eicosenoyl-CoA [endoplasmic reticulum]
   Genes: ELOVL6

94. RE3244R (reversible) (No1) (RE3244R_REVNo1)
   NADP+ [endoplasmic reticulum] + oleoyl-CoA [endoplasmic reticulum] + 0.0037037 prot_Q9BW60 [extracellular] → H+ [endoplasmic reticulum] + NADPH [endoplasmic reticulum] + Trans,Cis-2,9-Octadecadienoyl Coenzyme A [endoplasmic reticulum]
   Genes: ELOVL1

95. RE3243R (reversible) (No1) (RE3243R_REVNo1)
   H2O [endoplasmic reticulum] + Trans,Cis-2,9-Octadecadienoyl Coenzyme A [endoplasmic reticulum] + 1.4172e-07 prot_Q9BW60 [extracellular] → 3(S)-Hydroxy-Cis-9-Octadecenoyl Coenzyme A [endoplasmic reticulum]
   Genes: ELOVL1

96. RE3242R (reversible) (No1) (RE3242R_REVNo1)
   NADP+ [endoplasmic reticulum] + 3(S)-Hydroxy-Cis-9-Octadecenoyl Coenzyme A [endoplasmic reticulum] + 1.4172e-07 prot_Q9BW60 [extracellular] → H+ [endoplasmic reticulum] + NADPH [endoplasmic reticulum] + 3-Oxo-Cis-9-Octadecenoyl Coenzyme A [endoplasmic reticulum]
   Genes: ELOVL1

97. RE3241R (No2) (RE3241RNo2)
   0.00010288 prot_Q9BW60 [extracellular] + pmet_RE3241R [endoplasmic reticulum] → CO2 [endoplasmic reticulum] + CoA [endoplasmic reticulum] + 3-Oxo-Cis-9-Octadecenoyl Coenzyme A [endoplasmic reticulum]
   Genes: ELOVL1

98. RE3241R (No3) (RE3241RNo3)
   0.00010288 prot_Q9H5J4 [extracellular] + pmet_RE3241R [endoplasmic reticulum] → CO2 [endoplasmic reticulum] + CoA [endoplasmic reticulum] + 3-Oxo-Cis-9-Octadecenoyl Coenzyme A [endoplasmic reticulum]
   Genes: ELOVL6

99. Desaturation of Myristic Acid to 9-Tetradecenoic Acid (No1) (DESAT14_9No1)
   H+ [cytosol] + myristoyl-CoA [cytosol] + NADH [cytosol] + O2 [cytosol] + 0.0073409 prot_O95864 [extracellular] → 2 H2O [cytosol] + NAD+ [cytosol] + Tetradecenoyl Coenzyme A (N-C14:1) [cytosol]
   Genes: FADS2